1720294.6 (emmamglass/ProbioticsAndWomensHealth): Porphyrin and chlorophyll metabolism
Organism: Eisenbergiella massiliensis
39 reactions and 67 genes.
The model file names no subsystems; reactions are grouped by the subsystem or pathway that their identifiers have in BiGG, VMH, KEGG or MetaCyc, so a group may be only a fragment of its pathway.
Identifiers like vbs:EGM51_04815 are KEGG genes, often of other species, which seem to stand in for this genome's matching genes.

- UroporphyrinogenI + 4 H+ -> CoproporphyrinogenI + 4 CO2 in the cytosol. RXN-10642 (EC 4.1.1.37), encoded by vbs:EGM51_04815 or sig:N596_08835 or scp:HMPREF0833_11734 or taz:TREAZ_2872 or cthd:CDO33_04575 or mas:Mahau_0767 or cthd:CDO33_16785 or blau:DQQ01_04305 or cthd:CDO33_14785 or ckn:Calkro_0288 or pbp:STSP1_00923 or mhw:ACT01_03645.
- Precorrin 3B + S-Adenosyl-L-methionine <-> Precorrin 4 + S-Adenosyl-homocysteine + 2 H+ in the cytosol. S-Adenosyl-L-methionine:precorrin-3B C17-methyltransferase (EC 2.1.1.131), encoded by fva:FV113G1_14560 or anr:Ana3638_11095.
- Cobalt-precorrin 3 + S-Adenosyl-L-methionine <-> Cobalt-precorrin 4 + S-Adenosyl-homocysteine + H+ in the cytosol. precorrin-3B C17-methyltransferase (EC 2.1.1.131), encoded by fva:FV113G1_14560 or anr:Ana3638_11095.
- Precorrin 5 + H2O + S-Adenosyl-L-methionine <-> Precorrin 6A + S-Adenosyl-homocysteine + Acetate + 2 H+ in the cytosol. Precorrin 5 <=> Precorrin 6X (EC 2.1.1.152), encoded by mbry:B1812_16085.
- Cobalt-precorrin 5B + S-Adenosyl-L-methionine <-> Cobalt-precorrin 6 + S-Adenosyl-homocysteine + H+ in the cytosol. S-Adenosyl-L-Methionine:Cobalt-Precorrin-5B (C1)-Methyltransferase (EC 2.1.1.195), encoded by fpa:FPR_29210 or fpr:FP2_02770 or eel:EUBELI_20186 or fpra:CG447_11805 or pth:PTH_0951.
- Precorrin 6B + 2 S-Adenosyl-L-methionine <-> Precorrin 8 + CO2 + 2 S-Adenosyl-homocysteine + 2 H+ in the cytosol. S-Adenosyl-L-Methionine:1-Precorrin-6Y C5,15-Methyltransferase (C-12-Decarboxylating) (EC 2.1.1.132), encoded by cpy:Cphy_1379.
- 2 S-Adenosyl-L-methionine + UroporphyrinogenIII <-> 2 S-Adenosyl-homocysteine + H+ + Precorrin 2 in the cytosol. Uroporphyrinogen Methyltransferase (EC 2.1.1.107), encoded by acel:acsn021_29340.
- S-Adenosyl-L-methionine + Precorrin 4 <-> Precorrin 5 + S-Adenosyl-homocysteine + H+ in the cytosol. S-adenosyl-L-methionine:precorrin-4 C11 methyltransferase (EC 2.1.1.133), encoded by acel:acsn021_39690.
- S-Adenosyl-L-methionine + Cobalt-precorrin 4 <-> S-Adenosyl-homocysteine + Cobalt-precorrin 5 in the cytosol. Precorrin-4 C11-Methyltransferase (EC 2.1.1.133), encoded by acel:acsn021_39690.
- Cobalt-precorrin 5 + H2O <-> H+ + Acetaldehyde + Cobalt-precorrin 5B in the cytosol. Cobalt-Precorrin5A Hydrolase (EC 3.7.1.12), encoded by anr:Ana3638_11090.
- Precorrin 2 + NAD <-> NADH + 2 H+ + Sirohydrochlorin in the cytosol. S-Adenosyl-L-methionine:uroporphyrin-III C-methyltransferase (EC 1.3.1.76), encoded by csh:Closa_3082.
- Co2+ + Sirohydrochlorin <-> Cobalt-precorrin 2 + 2 H+ in the cytosol. Anaerobic Cobalt Chelatase (EC 4.99.1.3), encoded by lgo:JCM16774_2166 or rho:RHOM_08975 or kal:KALB_1452 or vbc:C5Q97_14600.
- Sirohydrochlorin + Fe2+ <-> Siroheme + 2 H+ in the cytosol. Sirohydrochlorin Ferrochelatase (EC 4.99.1.4), encoded by csh:Closa_3082.
- 3 H+ + Precorrin 8 <-> Hydrogenobyrinate in the cytosol. Precorrin 8X 11,12-methylmutase (EC 5.4.1.2, 5.4.99.61), encoded by arf:AR1Y2_1895 or riv:Riv7116_4739.
- Hydrogenobyrinate + 2 H2O + 2 ATP + 2 L-Glutamine <-> Hydrogenobyrinate diamide + 2 ADP + 2 Phosphate + 2 L-Glutamate + 2 H+ in the cytosol. rxn06887 (EC 6.3.5.9), encoded by acel:acsn021_39640 or eel:EUBELI_20180.
- Cobyrinate + 2 H2O + 2 ATP + 2 L-Glutamine <-> Cob(II)yrinate diamide + 2 ADP + 2 Phosphate + 2 L-Glutamate + 2 H+ in the cytosol. Cobyrinate:L-Glutamine Amido-Ligase (Adp-Forming) (EC 6.3.5.11), encoded by acel:acsn021_39640 or eel:EUBELI_20180.
- 4 H2O + 4 ATP + 4 L-Glutamine + Adenosyl cobyrinate diamide <-> Adenosylcobyric acid + 4 ADP + 4 Phosphate + 4 L-Glutamate + 4 H+ in the cytosol. adenosylcobyric acid synthase (glutamine-hydrolysing) (EC 6.3.5.10), encoded by blab:EYS05_14750.
- (R)-1-Aminopropan-2-yl phosphate + Adenosylcobyric acid + ATP <-> ADP + Phosphate + H+ + Adenosyl cobinamide phosphate in the cytosol. Adenosylcobinamide-Phosphate Synthase (EC 6.3.1.10), encoded by thv:ADU37_CDS17790 or acel:acsn021_39580.
- Adenosyl cobinamide + GTP <-> Adenosyl cobinamide phosphate + GDP + H+ in the cytosol. rxn04413 (EC 2.7.1.156), encoded by rum:CK1_05880 or rby:CEJ39_21070 or eel:EUBELI_20177.
- GTP + Adenosyl cobinamide phosphate <-> Adenosylcobinamide-GDP + PPi in the cytosol. Adenosyl cobinamide phosphate guanyltransferase (EC 2.7.7.62), encoded by rum:CK1_05880 or rby:CEJ39_21070 or eel:EUBELI_20177.
- alpha-Ribazole + Adenosylcobinamide-GDP <-> H+ + GMP + Calomide in the cytosol. Cobs (EC 2.7.8.26), encoded by byl:A4V09_05570 or acel:acsn021_39610.
- Cbl + ATP <-> Calomide + Triphosphate in the cytosol. Atp:Cob(I)Alamin Co-Beta-Adenosyltransferase (EC 2.5.1.17), encoded by salx:SALLE_v1c00930 or bhu:bhn_I2163 or tto:Thethe_02117 or csh:Closa_1572.
- Cobinamide + ATP <-> Triphosphate + Adenosyl cobinamide in the cytosol. ATP:cobinamide Cobeta-adenosyltransferase (EC 2.5.1.17), encoded by salx:SALLE_v1c00930 or bhu:bhn_I2163 or tto:Thethe_02117 or csh:Closa_1572.
- Cob(I)yrinate diamide + ATP <-> Adenosyl cobyrinate diamide + Triphosphate in the cytosol. ATP:cob(I)yrinic acid-a,c-diamide Cobeta-adenosyltransferase (EC 2.5.1.17), encoded by salx:SALLE_v1c00930 or bhu:bhn_I2163 or tto:Thethe_02117 or csh:Closa_1572.
- Adenosyl cobinamide + ATP <-> Adenosyl cobinamide phosphate + ADP + H+ in the cytosol. Adenosyl cobinamide kinase (EC 2.7.1.156), encoded by rum:CK1_05880 or rby:CEJ39_21070 or eel:EUBELI_20177.
- 1-Aminopropan-2-ol + ATP + Adenosylcobyric acid <-> ADP + Phosphate + H+ + Adenosyl cobinamide in the cytosol. adenosylcobyric acid:(R)-1-aminopropan-2-ol ligase (ADP-forming) (EC 6.3.1.10), encoded by thv:ADU37_CDS17790 or acel:acsn021_39580.
- alpha-Ribazole 5'-phosphate + H2O -> alpha-Ribazole + Phosphate in the cytosol. alpha-ribazole 5-phosphate phosphatase (EC 3.1.3.73), encoded by thep:DYI95_010310 or bpro:PMF13cell1_03450 or eel:EUBELI_20176.
- L-Glutamate1-semialdehyde <-> 5-Aminolevulinate in the cytosol. (S)-4-Amino-5-oxopentanoate 4,5-aminomutase (EC 5.4.3.8), encoded by ruj:E5Z56_09470 or ncn:BZZ01_15460.
- 2 5-Aminolevulinate -> Porphobilinogen + 2 H2O + H+ in the cytosol. 5-Aminolevulinate hydro-lyase(adding 5-aminolevulinate and (EC 4.2.1.24), encoded by acel:acsn021_29330.
- H2O + 4 Porphobilinogen -> 4 NH3 + Hydroxymethylbilane in the cytosol. (4-[2-carboxyethyl]-3-[carboxymethyl]pyrrol-2-yl)methyltransferase (hydrolysing) (EC 2.5.1.61, 4.3.1.8), encoded by anr:Ana3638_17980.
- Hydroxymethylbilane <-> H2O + UroporphyrinogenIII in the cytosol. Hydroxymethylbilane hydro-lyase(cyclizing) (EC 4.2.1.75), encoded by acel:acsn021_29340 or ial:IALB_0540.
- 4 H+ + UroporphyrinogenIII -> 4 CO2 + CoproporphyrinogenIII in the cytosol. Uroporphyrinogen Iii Decarboxylase (EC 4.1.1.37), encoded by vbs:EGM51_04815 or sig:N596_08835 or scp:HMPREF0833_11734 or taz:TREAZ_2872 or cthd:CDO33_04575 or mas:Mahau_0767 or cthd:CDO33_16785 or blau:DQQ01_04305 or cthd:CDO33_14785 or ckn:Calkro_0288 or pbp:STSP1_00923 or mhw:ACT01_03645.
- 2 S-Adenosyl-L-methionine + CoproporphyrinogenIII <-> 2 5'-Deoxyadenosine + 2 CO2 + 2 L-Methionine + ProtoporphyrinogenIX in the cytosol. Coproporphyrinogen-Iii:S-Adenosyl-L-Methionine Oxidoreductase(Decarboxylating) (EC 1.3.98.3, 1.3.99.22), encoded by csr:Cspa_c34350 or hhl:Halha_1844 or bprs:CK3_33860.
- ProtoporphyrinogenIX + 3 mql7 <-> Protoporphyrin + 3 Menaquinol in the cytosol. protoporphyrinogen IX:menaquinone oxidoreductase (EC 1.3.5.3), encoded by mhaz:BHR79_08075 or kpf:IX53_07545.
- Mg + H2O + ATP + Protoporphyrin <-> Mg-protoporphyrin IX + ADP + Phosphate + 3 H+ in the cytosol. Magnesium-protoporphyrin IX chelatase (EC 6.6.1.1), encoded by stq:Spith_1491 or mka:MK0192.
- 4 Fe2+ + O2 + 4 H+ <-> 4 fe3 + 2 H2O in the cytosol. Ferroxidase, Iron Ii:Oxygen Oxidoreductase (EC 1.16.3.1), encoded by csci:HDCHBGLK_02174 or ccoh:SAMEA4530647_1602 or rmr:Rmar_1383.
- Protochlorophyllide + H2O + ATP + H+ <-> Chlorophyllide + ADP + Phosphate in the cytosol. Atp-Dependent Ferredoxin:Protochlorophyllide-A 7,8-Oxidoreductase (EC 1.18.-.-, 1.3.7.7), encoded by hmo:HM1_0687 or rac:RA876_06115.
- L-Threonine phosphate + H+ -> CO2 + (R)-1-Aminopropan-2-yl phosphate in the cytosol. L-threonine-O-3-phosphate carboxy-lyase (EC 4.1.1.81), encoded by rho:RHOM_06790 or acel:acsn021_39570.
- Cobalt-precorrin 8 <-> H+ + Cobyrinate in the cytosol. precorrin-8X methylmutase (EC 5.4.1.2, 5.4.99.60), encoded by arf:AR1Y2_1895 or riv:Riv7116_4739.